Nicotinate and nicotinamide metabolism - Enterococcus faecalis 62
KEGG pathway efl00760
Organism: Enterococcus faecalis 62 (Prokaryotes > Bacteria > Bacilli > Enterococcus)
Projected from a reference pathway through KEGG orthologs, so not all of it need apply to this organism.
Class: Metabolism > Metabolism of cofactors and vitamins

## Reactions
* Nicotinate D-ribonucleotide <=> Deamino-NAD+. ATP + Nicotinate D-ribonucleotide <=> Diphosphate + Deamino-NAD+ (R03005, EC 2.7.7.18). Catalysed by nicotinate-nucleotide adenylyltransferase: nadD (EF62_2968).
* Deamino-NAD+ => NAD+. ATP + Deamino-NAD+ + Ammonia <=> AMP + Diphosphate + NAD+ (R00189, EC 6.3.1.5). Catalysed by NAD+ synthase: nadE (EF62_2789).
* Nicotinate D-ribonucleotide <=> Nicotinate. Nicotinate D-ribonucleotide + Diphosphate + ADP + Orthophosphate <=> Nicotinate + 5-Phospho-alpha-D-ribose 1-diphosphate + ATP + H2O + H+ (R01724, EC 6.3.4.21). Catalysed by nicotinate phosphoribosyltransferase: EF62_2790.
* Nicotinate D-ribonucleoside <=> Nicotinate. Nicotinate D-ribonucleoside + Orthophosphate <=> Nicotinate + alpha-D-Ribose 1-phosphate + H+ (R02295, EC 2.4.2.1). Catalysed by purine-nucleoside phosphorylase: deoD-1 (EF62_0560); purine-nucleoside phosphorylase: deoD-2 (EF62_0561).
* Nicotinamide D-ribonucleotide <=> NAD+. ATP + Nicotinamide D-ribonucleotide <=> Diphosphate + NAD+ (R00137, EC 2.7.7.18). Catalysed by nicotinate-nucleotide adenylyltransferase: nadD.
* NAD+ => NADP+. ATP + NAD+ <=> ADP + NADP+ (R00104, EC 2.7.1.23). Catalysed by NAD+ kinase: EF62_2829.
* NAD+ => Nicotinamide. NAD+ + Histone N6-acetyl-L-lysine + H2O <=> Nicotinamide + Histone-L-lysine + O-Acetyl-ADP-ribose + H+ (R10633, EC 2.3.1.286). Catalysed by NAD-dependent protein deacetylase/lipoamidase: EF62_0618.
* NAD+ => Nicotinamide. NAD+ + Protein N6-acetyl-L-lysine + H2O <=> Nicotinamide + Protein lysine + O-Acetyl-ADP-ribose + H+ (R10634, EC 2.3.1.286). Catalysed by NAD-dependent protein deacetylase/lipoamidase: EF62_0618.
* Nicotinamide-beta-riboside <=> Nicotinamide. Nicotinamide-beta-riboside + Orthophosphate <=> Nicotinamide + alpha-D-Ribose 1-phosphate (R02294, EC 2.4.2.1). Catalysed by purine-nucleoside phosphorylase: deoD-1; purine-nucleoside phosphorylase: deoD-2.
